Nitrogen cycle - Porphyromonas sp. oral taxon 275
KEGG pathway porp01310
Organism: Porphyromonas sp. oral taxon 275 (Prokaryotes > Bacteria > Bacteroidota > Porphyromonas)
Derived from the reference map by orthology, which does not show that the pathway is active here.
Class: Pathway map

Reactions
- Nitric oxide => Nitrous oxide. 2 Nitric oxide + 2 Ferrocytochrome c + 2 H+ <=> Nitrous oxide + 2 Ferricytochrome c + H2O (R00294, EC 1.7.2.5). Catalysed by nitric oxide reductase subunit B: J4862_00290.
- Nitrite => Ammonia. Ammonia + 2 H2O + 6 Ferricytochrome c <=> Nitrite + 6 Ferrocytochrome c + 6 H+ (R05712, EC 1.7.2.2). Catalysed by nitrite reductase (cytochrome c-552): nrfA (J4862_05235); cytochrome c nitrite reductase small subunit: nrfH (J4862_05240).
